Glyoxylate and dicarboxylate metabolism in an organism or community that the file does not name
Subsystem of gapfilled_cpd00557_c0 (C-CoMP-STC/GEM-mit1002), a genome-scale metabolic model of an organism or community that the file does not name. It holds 14 reactions and 15 genes.
The model file names no subsystems; reactions are grouped by the subsystem or pathway that their identifiers have in BiGG, VMH, KEGG or MetaCyc, so a group may be only a fragment of its pathway.

1. (R)-Glycerate:NAD+ oxidoreductase, EC 1.1.1.60
   NAD + Glycerate ⇌ NADH + H+ + Tartronate semialdehyde  (cytosol)
   Genes: 1897

2. hydroxypyruvate aldose-ketose-isomerase, EC 5.3.1.22
   Hydroxypyruvate ⇌ Tartronate semialdehyde  (cytosol)
   Genes: 354

3. (R)-Glycerate:NADP+ oxidoreductase, EC 1.1.1.60
   NADP + Glycerate ⇌ NADPH + H+ + Tartronate semialdehyde  (cytosol)
   Genes: 1897

4. isocitrate glyoxylate-lyase (succinate-forming), EC 4.1.3.1
   Isocitrate ⇌ Succinate + Glyoxalate  (cytosol)
   Genes: 2733

5. 4-hydroxy-2-oxoglutarate glyoxylate-lyase (pyruvate-forming), EC 4.1.3.16, 4.1.3.42
   4-Hydroxy-2-oxoglutarate ⇌ Pyruvate + Glyoxalate  (cytosol)
   Genes: (2320 or 2349) and (2320 or 2349)

6. Glycolate:NAD+ oxidoreductase, EC 1.1.1.26, 1.1.1.29, 1.1.99.14
   NAD + Glycolate ⇌ NADH + Glyoxalate + H+  (cytosol)

7. Glycolate:NADP+ oxidoreductase, EC 1.1.1.26, 1.1.1.79
   NADP + Glycolate ⇌ NADPH + Glyoxalate + H+  (cytosol)

8. hydrogen-peroxide:hydrogen-peroxide oxidoreductase, EC 1.11.1.21, 1.11.1.6
   2 H2O + O2 → 2 H2O2  (cytosol)
   Genes: 3418 or 447 or 2381 or 3236 or 2428

9. 10-Formyltetrahydrofolate amidohydrolase, EC 3.5.1.10
   H2O + 10-Formyltetrahydrofolate → Formate + H+ + Tetrahydrofolate  (cytosol)
   Genes: 387

10. Formate:NAD+ oxidoreductase, EC 1.17.1.9, 1.2.1.2
   NAD + Formate → NADH + CO2  (cytosol)
   Genes: 1644

11. glycine synthase, EC 1.4.4.2, 1.8.1.4, 2.1.2.10
   NAD + Glycine + Tetrahydrofolate ⇌ NADH + CO2 + NH3 + 5-10-Methylenetetrahydrofolate  (cytosol)

12. L-Glutamate:ferredoxin oxidoreductase (transaminating), EC 1.4.7.1
   2 L-Glutamate + 2 Oxidizedferredoxin ⇌ 2-Oxoglutarate + L-Glutamine + 2 H+ + 2 Reducedferredoxin  (cytosol)
   Genes: 2045

13. 2-Phosphoglycolate phosphohydrolase, EC 3.1.3.18
   H2O + 2-Phosphoglycolate → Phosphate + Glycolate  (cytosol)
   Genes: 2146 or 1657

14. glycolaldehyde:NAD+ oxidoreductase, EC 1.2.1.21
   H2O + NAD + Glycolaldehyde → NADH + 2 H+ + Glycolate  (cytosol)

Genes: 1897, 2733, 354, 3418, 447, 2381, 3236, 2428, 2320, 2349, 387, 2045, 1644, 2146, 1657